One subsystem of Gut microbiome atlas model msp_0276, a genome-scale metabolic model of Flavonifractor sp. An10 (metagenomic species pangenome msp_0276): 7 reactions.
The model file names no subsystems; reactions are grouped by the subsystem or pathway that their identifiers have in BiGG, VMH, KEGG or MetaCyc, so a group may be only a fragment of its pathway.

reaction | equation | compartment | EC | gene rule | PMID
(R)-2-Methyl-3-oxopropanoyl-CoA CoA-carbonylmutase | L-methylmalonyl-CoA ⇌ Succinyl-CoA | cytosol | 5.4.99.2 | - | -
Propanoyl-CoA:acetyl-CoA C-acyltransferase | CoA + 2-Methylacetoacetyl-CoA → Acetyl-CoA + Propionyl-CoA | cytosol | 2.3.1.16 | - | -
L-Leucine:2-oxoglutarate aminotransferase | 2-Oxoglutarate + L-Leucine ⇌ L-Glutamate + 4MOP | cytosol | 2.6.1.42, 2.6.1.6, 2.6.1.67 | - | -
L-Valine:2-oxoglutarate aminotransferase | 2-Oxoglutarate + L-Valine ⇌ L-Glutamate + 3-Methyl-2-oxobutanoate | cytosol | 2.6.1.42, 2.6.1.6 | - | -
L-Isoleucine:2-oxoglutarate aminotransferase | 2-Oxoglutarate + L-Isoleucine ⇌ L-Glutamate + 3MOP | cytosol | 2.6.1.42 | - | -
(S)-3-Hydroxy-3-methylglutaryl-CoA hydro-lyase | HMG-CoA ⇌ H2O + 3-Methylglutaconyl-CoA | cytosol | 4.2.1.18 | - | -
3-Methylbutanoyl-CoA:(acceptor) 2,3-oxidoreductase | FADH2 + Dimethylacryloyl-CoA → FAD + Isovaleryl-CoA | cytosol | 1.3.99.3, 1.3.99.10 | - | -

Subsystem: Valine, leucine and isoleucine degradation